Male whole body metabolic reconstruction, Harvetta. (Digital-Metabolic-Twin-Centre/gpuGEM): Fatty acid oxidation (part 15 of 26)
Organism: Homo sapiens
5233 reactions and 87 genes.

2851. "Fatty Acid Beta Oxidation (C14:3->C12:3), Peroxisomal"
   NAD + CoA + Oxygen + H2O + "5,8,11-Tetradecatrienoyl Coenzyme A" → Hydrogen Ion + NADH + Acetyl-CoA + Hydrogen peroxide + "3,6,9-Dodecatrienoyl Coenzyme A"  (compartment x)
   Genes: ACOX1 and EHHADH and HSD17B4 and ACAA1

2852. "Isomerization (C12:3), Peroxisomal"
   "3,6,9-Dodecatrienoyl Coenzyme A" → "2,6,9-Dodecatrienoyl Coenzyme A"  (compartment x)
   Genes: EHHADH or ECI2

2853. "Fatty Acid Beta Oxidation (C12:3->C10:2), Peroxisomal"
   NAD + CoA + H2O + "2,6,9-Dodecatrienoyl Coenzyme A" → Hydrogen Ion + NADH + Acetyl-CoA + "4,7-Decadienoyl Coenzyme A"  (compartment x)
   Genes: EHHADH and HSD17B4 and ACAA1

2854. "Fatty Acid Beta Oxidation (C10:2->C10:3), Peroxisomal"
   Oxygen + "4,7-Decadienoyl Coenzyme A" → Hydrogen peroxide + "2,4,7-Decatrienoyl Coenzyme A"  (compartment x)
   Genes: ACOX1

2855. "Fatty Acid Beta Oxidation (C22:6->C22:5), Peroxisomal"
   Hydrogen Ion + NADPH + "2,4,7,10,13,16-Docosahexenoyl Coenzyme A" → NADP + "3,7,10,13,16-Docosapentenoyl Coenzyme A"  (compartment x)
   Genes: DECR2

2856. "Isomerization (C22:5), Peroxisomal"
   "3,7,10,13,16-Docosapentenoyl Coenzyme A" → "2,7,10,13,16-Docosapentenoyl Coenzyme A"  (compartment x)
   Genes: EHHADH or ECI2

2857. "Fatty Acid Beta Oxidation (C22:5->C20:4), Peroxisomal"
   NAD + CoA + H2O + "2,7,10,13,16-Docosapentenoyl Coenzyme A" → Hydrogen Ion + NADH + Acetyl-CoA + "5,8,11,14-Eicosatetraenoyl Coenzyme A"  (compartment x)
   Genes: EHHADH and HSD17B4 and ACAA1

2858. "Fatty Acid Beta Oxidation (C20:4->C20:5), Peroxisomal"
   Oxygen + "5,8,11,14-Eicosatetraenoyl Coenzyme A" → Hydrogen peroxide + "2,5,8,11,14-Eicosapentaenoyl Coenzyme A"  (compartment x)
   Genes: ACOX1

2859. "Fatty Acid Beta Oxidation (C20:5->C18:4), Peroxisomal"
   NAD + CoA + H2O + "2,5,8,11,14-Eicosapentaenoyl Coenzyme A" → Hydrogen Ion + NADH + Acetyl-CoA + "3,6,9,12-Octadecatetraenoyl Coenzyme A"  (compartment x)
   Genes: EHHADH and HSD17B4 and ACAA1

2860. "Isomerization (C18:4), Peroxisomal"
   "3,6,9,12-Octadecatetraenoyl Coenzyme A" → "2,6,9,12-Octadecatetraenoyl Coenzyme A"  (compartment x)
   Genes: EHHADH or ECI2

2861. "Fatty Acid Beta Oxidation (C18:4->C16:3), Peroxisomal"
   NAD + CoA + H2O + "2,6,9,12-Octadecatetraenoyl Coenzyme A" → Hydrogen Ion + NADH + Acetyl-CoA + "4,7,10-Hexadecatrienoyl Coenzyme A"  (compartment x)
   Genes: EHHADH and HSD17B4 and ACAA1

2862. "Fatty Acid Beta Oxidation (C16:3->C16:4), Peroxisomal"
   Oxygen + "4,7,10-Hexadecatrienoyl Coenzyme A" → Hydrogen peroxide + "2,4,7,10-Hexadecatetraenoyl Coenzyme A"  (compartment x)
   Genes: ACOX1

2863. 3-Hydroxyacyl Coenzyme A Dehydrogenase
   NAD + "3(S)-Hydroxy-Tetracosa-6,9,12,15,18-All-Cis-Pentaenoyl Coenzyme A" ⇌ Hydrogen Ion + NADH + "3-Oxo-All-Cis-6,9,12,15,18-Tetracosapentaenoyl Coenzyme A"  (compartment x)
   Genes: HSD17B4 or EHHADH

2864. "Fatty Acid Beta Oxidation (C11Br->C9Br), Peroxisomal"
   Hydrogen Ion + NAD + CoA + Oxygen + H2O + "2,6,10-Trimethyl Undecanoyl Coenzyme A" → NADH + Hydrogen peroxide + Propionyl-CoA + "4,8 Dimethylnonanoyl Coenzyme A"  (compartment x)
   Genes: ACOX3 and EHHADH and HSD17B4 and ACAA1

2865. "Carnitine Dimethyl Nonanoyl Transferase, Revsible, Peroxisomal"
   L-Carnitine + "4,8 Dimethylnonanoyl Coenzyme A" ⇌ CoA + "4,8-Dimethylnonanoyl Carnitine"  (compartment x)
   Genes: CROT or CRAT

2866. "Carnitine O-Aceyltransferase, Peroxisomal"
   L-Carnitine + Propionyl-CoA ⇌ CoA + Propionylcarnitine  (compartment x)
   Genes: CRAT

2867. Transport into the Cytosol from Peroxisome (Carnitine)
   Propionylcarnitine [compartment x] → Propionylcarnitine [cytosol]

2868. "Fatty Acid Beta Oxidation (C14:2->C12:2), Peroxisomal"
   NAD + CoA + Oxygen + H2O + "5,8-Tetradecadienoyl Coenzyme A" → Hydrogen Ion + NADH + Acetyl-CoA + Hydrogen peroxide + "3,6-Dodecadienoyl Coenzyme A"  (compartment x)
   Genes: ACOX1 and EHHADH and HSD17B4 and ACAA1

2869. "Isomerization (C12:2), Peroxisomal"
   "3,6-Dodecadienoyl Coenzyme A" → "2,6-Dodecadienoyl Coenzyme A"  (compartment x)
   Genes: EHHADH or ECI2

2870. "Fatty Acid Beta Oxidation (C12:2->C10:1), Peroxisomal"
   NAD + CoA + H2O + "2,6-Dodecadienoyl Coenzyme A" → Hydrogen Ion + NADH + Acetyl-CoA + 4-Decenoyl Coenzyme A  (compartment x)
   Genes: EHHADH and HSD17B4 and ACAA1

2871. RE1519X
   FAD + 4-Decenoyl Coenzyme A ⇌ FADH + "2,4-Decadienoyl Coenzyme A"  (compartment x)
   Genes: ACOX1 or ACOX3

2872. RE1516X
   FAD + Linoleoyl-CoA ⇌ FADH + "Trans,Cis,Cis-2,9,12-Octadecatrienoyl Coenzyme A"  (compartment x)
   Genes: ACOX1 or ACOX3

2873. Enoyl Coenzyme A Hydratase
   H2O + "Trans,Cis,Cis-2,9,12-Octadecatrienoyl Coenzyme A" ⇌ (3S)-3-Hydroxylinoleoyl-CoA  (compartment x)
   Genes: EHHADH

2874. "Fatty Acid Beta Oxidation (C10:1->C10:2), Peroxisomal"
   Oxygen + 4-Decenoyl Coenzyme A → Hydrogen peroxide + "2,4-Decadienoyl Coenzyme A"  (compartment x)
   Genes: ACOX1

2875. "Fatty Acid Beta Oxidation (C8:1->C6:1), Peroxisomal"
   NAD + CoA + Oxygen + H2O + 5-Octenoyl Coenzyme A → Hydrogen Ion + NADH + Acetyl-CoA + Hydrogen peroxide + 3-Hexenoyl Coenzyme A  (compartment x)
   Genes: ACOX1 and EHHADH and HSD17B4 and ACAA1

2876. "Isomerization (C6:1), Peroxisomal"
   3-Hexenoyl Coenzyme A → trans-2-Hexenoyl-CoA  (compartment x)
   Genes: EHHADH or ECI2

2877. "Fatty Acid Beta Oxidation (C6:1->C4:0), Peroxisomal"
   NAD + CoA + H2O + trans-2-Hexenoyl-CoA → Hydrogen Ion + NADH + Acetyl-CoA + Butyryl-CoA  (compartment x)
   Genes: EHHADH and HSD17B4 and ACAA1

2878. "Fatty Acid Beta Oxidation (C6->C4), Peroxisomal"
   NAD + CoA + Oxygen + H2O + Hexanoyl-CoA → Hydrogen Ion + NADH + Acetyl-CoA + Hydrogen peroxide + Butyryl-CoA  (compartment x)
   Genes: ACOX1 and EHHADH and HSD17B4 and ACAA1

2879. "Fatty Acid Beta Oxidation (C10:1->C8:0), Peroxisomal"
   NAD + CoA + H2O + (2E)-Decenoyl-CoA → Hydrogen Ion + NADH + Acetyl-CoA + Octanoyl-CoA  (compartment x)
   Genes: EHHADH and HSD17B4 and ACAA1

2880. Beta Oxidation of Long Chain Fatty Acid
   5 NAD + 5 CoA + 2 Oxygen + 5 H2O + Gamma-linolenoyl-CoA → 5 Hydrogen Ion + 5 NADH + 5 Acetyl-CoA + Octanoyl-CoA + 2 Hydrogen peroxide  (compartment x)
   Genes: (HSD17B4 and ACAA1 and ACOX1) or (ACAA1 and ACOX1 and EHHADH) or (ACOX1 and HSD17B4 and ACAA1) or (ACOX1 and ACAA1 and EHHADH)

2881. Acyl Coenzyme A Oxidase
   Oxygen + Gamma-linolenoyl-CoA → Hydrogen peroxide + "2E,6Z,9Z,12Z-Octadecatetraenoyl Coenzyme A"  (compartment x)
   Genes: ACOX3 or ACOX2 or ACOX1

2882. Enoyl Coenzyme A Hydratase
   H2O + "2E,6Z,9Z,12Z-Octadecatetraenoyl Coenzyme A" ⇌ "3(S)-Hydroxy-6Z,9Z,12Z-Octadecatrienoyl Coenzyme A"  (compartment x)
   Genes: EHHADH

2883. "Lipase, Extracellular"
   H2O + Diglyceride → Hydrogen Ion + Monoacylglycerol 2 + R Total  (extracellular space)
   Genes: LIPC

2884. Peroxisomal Acyl Coenzyme A Thioesterase
   H2O + Pristanoyl Coenzyme A → Hydrogen Ion + CoA + Pristanic acid  (compartment x)
   Genes: ACOT2

2885. (S)-3-Hydroxyhexadecanoyl Coenzyme A:NAD+ Oxidoreductase, EC 1.1.1.35
   NAD + (S)-3-Hydroxyhexadecanoyl-CoA → Hydrogen Ion + NADH + 3-Oxohexadecanoyl-CoA  (mitochondrion)
   Genes: HADHA and EHHADH and HADH

2886. Myristoyl Coenzyme A:Acetylcoa C-Myristoyltransferase, EC 2.3.1.16
   CoA + 3-Oxohexadecanoyl-CoA → Acetyl-CoA + Tetradecanoyl-CoA  (mitochondrion)
   Genes: (ACAA2 and HADHB) or (HADHB and ACAA1)

2887. Long-Chain-Fatty-Acid---Coa Ligase
   ATP + CoA + Alpha-Linolenic acid → AMP + Pyrophosphate + Gamma-linolenoyl-CoA  (endoplasmic reticulum)
   Genes: ACSL4 or ACSL3 or ACSBG2 or SLC27A2 or ACSL1 or ACSL6 or ACSL5

2888. Long-Chain-Acyl Coenzyme A Dehydrogenase
   FAD + Oleoyl-CoA → FADH + "Trans,Cis-Octadeca-2,9-Dienoyl Coenzyme A"  (mitochondrion)
   Genes: ACADL

2889. Long-Chain-Acyl Coenzyme A Dehydrogenase
   H2O + "Trans,Cis-Octadeca-2,9-Dienoyl Coenzyme A" → (S)-3-Hydroxyoleyleoyl Coenzyme A  (mitochondrion)
   Genes: HADHA and EHHADH and ECHS1

2890. Long-Chain-Acyl Coenzyme A Dehydrogenase
   NAD + (S)-3-Hydroxyoleyleoyl Coenzyme A → Hydrogen Ion + NADH + 3-Oxooleoyl Coenzyme A  (mitochondrion)
   Genes: (HSD17B10 and EHHADH and HSD17B4) or (HADH and EHHADH and HSD17B4)

2891. Long-Chain-Acyl Coenzyme A Dehydrogenase
   CoA + 3-Oxooleoyl Coenzyme A → Acetyl-CoA + Palmitoleyl CoA  (mitochondrion)
   Genes: (ACAA2 and HADHB) or (HADHB and ACAA1)

2892. Alpha-Methylacyl Coenzyme A Racemase
   "(25S)-3alpha,7alpha,12alpha-Trihydroxy-5beta-cholestan-26-oyl-CoA" ⇌ "(25R)-3alpha,7alpha,12alpha-Trihydroxy-5beta-cholestan-26-oyl-CoA"  (mitochondrion)
   Genes: AMACR

2893. Alpha-Methylacyl Coenzyme A Racemase
   "(25S)-3alpha,7alpha,12alpha-Trihydroxy-5beta-cholestan-26-oyl-CoA" ⇌ "(25R)-3alpha,7alpha,12alpha-Trihydroxy-5beta-cholestan-26-oyl-CoA"  (compartment x)
   Genes: AMACR

2894. Enoyl Coenzyme A Hydratase
   H2O + "Trans-2-Cis,Cis,Cis-8,11,14-Eicosatetraenoyl Coenzyme A" ⇌ 3(S)-Hydroxy-Dihomo-Gama-Linolenoyl Coenzyme A  (compartment x)
   Genes: EHHADH

2895. Enoyl Coenzyme A Hydratase
   H2O + Trans-2-Cis-8-Tetradecadienoyl Coenzyme A ⇌ (3S)-3-Hydroxy-cis-8-tetradecenoyl-CoA  (mitochondrion)
   Genes: ECHS1 or HADHA or EHHADH or HADHB

2896. Acyl Coenzyme A Oxidase
   Oxygen + "(25S)-3alpha,7alpha,12alpha-Trihydroxy-5beta-cholestan-26-oyl-CoA" → Hydrogen peroxide + "3a,7a,12a-Trihydroxy-5b-cholest-24-enoyl-CoA"  (mitochondrion)
   Genes: ACOX1

2897. Acyl Coenzyme A Oxidase
   Oxygen + "(25S)-3alpha,7alpha,12alpha-Trihydroxy-5beta-cholestan-26-oyl-CoA" → Hydrogen peroxide + "3a,7a,12a-Trihydroxy-5b-cholest-24-enoyl-CoA"  (compartment x)
   Genes: ACOX3 or ACOX2 or ACOX1

2898. Absorption Or Uptake of 13-Docosenoic Acid into Cells
   ATP [cytosol] + CoA [cytosol] + Erucic acid [extracellular space] → AMP [cytosol] + Pyrophosphate [cytosol] + 13-Docosenoyl Coenzyme A [cytosol]
   Genes: SLC27A1 or SLC27A2 or SLC27A3 or SLC27A4 or SLC27A5 or SLC27A6

2899. Activation of Docosanoic Acid for Transport
   ATP + CoA + Behenic acid → AMP + Pyrophosphate + Docosanoyl-CoA  (cytosol)
   Genes: ACSBG1 or ACSBG2

2900. "Fatty Acid Beta Oxidation (C18:3->C16:3), Mitochondrial"
   H2O + NAD + CoA + FAD + Alpha-Linolenoyl-CoA → Hydrogen Ion + NADH + Acetyl-CoA + FADH + "7,10,13-Hexadecatrienoyl Coenzyme A"  (mitochondrion)
   Genes: ACADVL and HADHA and HADHB

2901. "Fatty Acid Beta Oxidation (C16:3->C14:3), Mitochondrial"
   H2O + NAD + CoA + FAD + "7,10,13-Hexadecatrienoyl Coenzyme A" → Hydrogen Ion + NADH + Acetyl-CoA + FADH + "5,8,11-Tetradecatrienoyl Coenzyme A"  (mitochondrion)
   Genes: ACADVL and HADHA and HADHB

2902. "Fatty Acid Beta Oxidation (C24:1->C22:1), Peroxisomal"
   NAD + CoA + Oxygen + H2O + Nervonyl CoA → Hydrogen Ion + NADH + Acetyl-CoA + Hydrogen peroxide + 13-Docosenoyl Coenzyme A  (compartment x)
   Genes: ACOX1 and EHHADH and HSD17B4 and ACAA1

2903. "Fatty Acid Beta Oxidation (C22:1->C20:1), Peroxisomal"
   NAD + CoA + Oxygen + H2O + 13-Docosenoyl Coenzyme A → Hydrogen Ion + NADH + Acetyl-CoA + Hydrogen peroxide + 11-Eicosenoyl Coenzyme A  (compartment x)
   Genes: ACOX1 and EHHADH and HSD17B4 and ACAA1

2904. "Fatty Acid Beta Xoidation (C20:1->C18:1), Peroxisomal"
   NAD + CoA + Oxygen + H2O + 11-Eicosenoyl Coenzyme A → Hydrogen Ion + NADH + Acetyl-CoA + Hydrogen peroxide + 9-Octadecenoyl Coenzyme A  (compartment x)
   Genes: ACOX1 and EHHADH and HSD17B4 and ACAA1

2905. "Fatty Acid Beta Xoidation (C18:1->C16:1), Peroxisomal"
   NAD + CoA + Oxygen + H2O + 9-Octadecenoyl Coenzyme A → Hydrogen Ion + NADH + Acetyl-CoA + Hydrogen peroxide + 7-Hexadecenoyl Coenzyme A  (compartment x)
   Genes: ACOX1 and EHHADH and HSD17B4 and ACAA1

2906. "Fatty Acid Beta Xoidation (C16:1->C14:1), Peroxisomal"
   NAD + CoA + Oxygen + H2O + 7-Hexadecenoyl Coenzyme A → Hydrogen Ion + NADH + Acetyl-CoA + Hydrogen peroxide + 5-Tetradecenoyl Coenzyme A  (compartment x)
   Genes: ACOX1 and EHHADH and HSD17B4 and ACAA1

2907. "Fatty Acid Beta Xoidation (C14:1->C12:1), Peroxisomal"
   NAD + CoA + Oxygen + H2O + 5-Tetradecenoyl Coenzyme A → Hydrogen Ion + NADH + Acetyl-CoA + Hydrogen peroxide + 3Z-dodecenoyl-CoA  (compartment x)
   Genes: ACOX1 and EHHADH and HSD17B4 and ACAA1

2908. "Isomerization (C12:1), Peroxisomal"
   3Z-dodecenoyl-CoA → (2E)-Dodecenoyl-CoA  (compartment x)
   Genes: EHHADH or ECI2

2909. (S)-3-Hydroxydodecanoyl Coenzyme A Hydro-Lyase, EC 4.2.1.17
   H2O + (2E)-Dodecenoyl-CoA → (S)-3-Hydroxydodecanoyl-CoA  (compartment x)
   Genes: HADHA and EHHADH and ECHS1

2910. (S)-3-Hydroxydodecanoyl Coenzyme A:NAD+ Oxidoreductase, EC 1.1.1.35
   NAD + (S)-3-Hydroxydodecanoyl-CoA → Hydrogen Ion + NADH + 3-Oxododecanoyl-CoA  (compartment x)
   Genes: HADHA and EHHADH and HADH

2911. "Acetyl Coenzyme A C-Acyltransferase (Decanoyl Coenzyme A), Peroxisomal", EC 2.3.1.9
   CoA + 3-Oxododecanoyl-CoA → Acetyl-CoA + Decanoyl-CoA (n-C10:0CoA)  (compartment x)
   Genes: ACAA1

2912. Acyl-CoA Oxidase, EC 2.4.1.25
   Decanoyl-CoA (n-C10:0CoA) + Oxygen → Hydrogen peroxide + (2E)-Decenoyl-CoA  (compartment x)
   Genes: ACOX3 or ACOX1

2913. "Fatty Acid Beta Oxidation (C10->C8), Peroxisomal"
   NAD + CoA + Decanoyl-CoA (n-C10:0CoA) + Oxygen + H2O → Hydrogen Ion + NADH + Acetyl-CoA + Octanoyl-CoA + Hydrogen peroxide  (compartment x)
   Genes: ACOX1 and EHHADH and HSD17B4 and ACAA1

2914. "Fatty Acid Beta Xoidation (C12:1->C10), Peroxisomal"
   NAD + CoA + H2O + (2E)-Dodecenoyl-CoA → Hydrogen Ion + NADH + Acetyl-CoA + Decanoyl-CoA (n-C10:0CoA)  (compartment x)
   Genes: EHHADH and HSD17B4 and ACAA1

2915. "Fatty Acid Beta Oxidation (C5->C5Oh), Mitochondrial"
   H2O + 3-Methylcrotonyl-CoA → 3-Hydroxyisovaleryl Coenzyme A  (mitochondrion)

2916. Fatty Acid Omega Oxidation (W-Ohc16->C16Dc)
   H2O + 2 NAD + 16-Hydroxy hexadecanoic acid → 2 Hydrogen Ion + 2 NADH + Hexadecanediocacid  (cytosol)
   Genes: ADH5 and ALDH3A2

2917. Transport of Hexadecanedioc Acid by Diffusion
   Hexadecanediocacid [cytosol] ⇌ Hexadecanediocacid [endoplasmic reticulum]

2918. "Fatty Acid Activation (C16Dc), Endoplasmatic Reticulum"
   ATP + CoA + Hexadecanediocacid → AMP + Pyrophosphate + Hexadecanedioyl Coenzyme A  (endoplasmic reticulum)
   Genes: ACSL5

2919. Transport of Hexadecanedioyl Coa
   Hexadecanedioyl Coenzyme A [endoplasmic reticulum] → Hexadecanedioyl Coenzyme A [compartment x]
   Genes: DBI

2920. "Fatty Acid Beta Oxidation (C16Dc->C14Dc), Peroxisomal"
   NAD + CoA + Oxygen + H2O + Hexadecanedioyl Coenzyme A → Hydrogen Ion + NADH + Acetyl-CoA + Hydrogen peroxide + Tetradecanedioyl Coenzyme A  (compartment x)
   Genes: ACOX1 and EHHADH and HSD17B4 and ACAA1

2921. "Fatty Acid Beta Oxidation (C14Dc->C12Dc), Peroxisomal"
   NAD + CoA + Oxygen + H2O + Tetradecanedioyl Coenzyme A → Hydrogen Ion + NADH + Acetyl-CoA + Hydrogen peroxide + Dodecanedioyl Coenzyme A  (compartment x)
   Genes: ACOX1 and EHHADH and HSD17B4 and ACAA1

2922. Thioesterification of Dodecanedioyl Coenzyme A for Release into Cytosol
   H2O + Dodecanedioyl Coenzyme A → Hydrogen Ion + CoA + Dodecanedioic Acid  (compartment x)
   Genes: ACOT8

2923. Transport of Dodecanedioic Acid by Diffusion
   Dodecanedioic Acid [compartment x] ⇌ Dodecanedioic Acid [cytosol]

2924. Activation of Dodecanedioic Acid
   ATP + CoA + Dodecanedioic Acid → AMP + Pyrophosphate + Dodecanedioyl Coenzyme A  (cytosol)

2925. "Fatty Acid Beta Oxidation (C12Dc->C10Dc), Peroxisomal"
   NAD + CoA + Oxygen + H2O + Dodecanedioyl Coenzyme A → Hydrogen Ion + NADH + Acetyl-CoA + Hydrogen peroxide + Sebacoyl Coenzyme A  (compartment x)
   Genes: ACOX1 and EHHADH and HSD17B4 and ACAA1

2926. Fatty Acid Beta Oxidation (C10Dc->C8Dc)
   NAD + CoA + Oxygen + H2O + Sebacoyl Coenzyme A → Hydrogen Ion + NADH + Acetyl-CoA + Hydrogen peroxide + Suberyl Coenzyme A  (compartment x)
   Genes: ACOX1 and EHHADH and HSD17B4 and ACAA1

2927. "Fatty Acid Beta Oxidation (C8Dc->C6Dc), Peroxisomal"
   NAD + CoA + Oxygen + H2O + Suberyl Coenzyme A → Hydrogen Ion + NADH + Acetyl-CoA + Hydrogen peroxide + Adipoyl Coenzyme A  (compartment x)
   Genes: ACOX1 and EHHADH and HSD17B4 and ACAA1

2928. Production of Adipoyl Carnitine
   L-Carnitine + Adipoyl Coenzyme A ⇌ CoA + Adipoyl Carnitine  (compartment x)
   Genes: CROT

2929. Thioesterification of Adipoyl Coenzyme A for Release into Cytosol
   H2O + Adipoyl Coenzyme A → Hydrogen Ion + CoA + Adipic acid  (compartment x)
   Genes: ACOT8

2930. Transport into Cytosol (Diffusion)
   Adipic acid [compartment x] ⇌ Adipic acid [cytosol]

2931. Activation of Adipic Acid for Formation of Adipoyl Carnitine
   ATP + CoA + Adipic acid → AMP + Pyrophosphate + Adipoyl Coenzyme A  (cytosol)

2932. "Fatty Acid Beta Oxidation (C6Dc->C4Dc), Peroxisomal"
   NAD + CoA + Oxygen + H2O + Adipoyl Coenzyme A → Hydrogen Ion + NADH + Acetyl-CoA + Hydrogen peroxide + Succinyl-CoA  (compartment x)
   Genes: ACOX1 and EHHADH and HSD17B4 and ACAA1

2933. Thioesterification of Succinyl Coenzyme A for Release into Cytosol, EC 3.1.2.3
   H2O + Succinyl-CoA → Hydrogen Ion + CoA + Succinic acid  (compartment x)
   Genes: ACOT4 or ACOT8

2934. Thioesterification of Suberyl Coenzyme A for Release into Cytosol
   H2O + Suberyl Coenzyme A → Hydrogen Ion + CoA + Suberic acid  (compartment x)
   Genes: ACOT8

2935. Transport of Suberic Acid into Cytosol (Diffusion)
   Suberic acid [compartment x] ⇌ Suberic acid [cytosol]

2936. Activation of Suberic Acid for Formation of Suberyl Carnitine
   ATP + CoA + Suberic acid → AMP + Pyrophosphate + Suberyl Coenzyme A  (cytosol)

2937. Production of Suberyl Carnitine
   L-Carnitine + Suberyl Coenzyme A ⇌ CoA + Suberyl Carnitine  (compartment x)
   Genes: CROT

2938. Production of Sebacoyl Carnitine
   L-Carnitine + Sebacoyl Coenzyme A ⇌ CoA + Sebacoyl Carnitine  (compartment x)
   Genes: CROT

2939. Thioesterification of Sebacoylcoa for Release into Cytosol
   H2O + Sebacoyl Coenzyme A → Hydrogen Ion + CoA + Sebacic acid  (compartment x)
   Genes: ACOT8

2940. Transport of Sebacic Acid into Cytosol (Diffusion)
   Sebacic acid [compartment x] ⇌ Sebacic acid [cytosol]

2941. Activation of Sebacic Acidd
   ATP + CoA + Sebacic acid → AMP + Pyrophosphate + Sebacoyl Coenzyme A  (cytosol)

2942. Production of Dodecanedioyl Carnitine
   L-Carnitine + Dodecanedioyl Coenzyme A ⇌ CoA + Dodecanedioyl Carnitine  (compartment x)
   Genes: CROT

2943. Acetyl Coenzyme A Carboxylase, EC 6.4.1.2
   ATP + Hydrogen carbonate + Acetyl-CoA → Hydrogen Ion + ADP + Phosphate + Malonyl-CoA  (cytosol)
   Genes: ACACB

2944. Formation of Hexanoic Acid
   H2O + Hexanoyl-CoA → Hydrogen Ion + CoA + Caproate (6:0)  (cytosol)

2945. Formation of Ethylmalonyl Coa
   CO2 + Butyryl-CoA → Hydrogen Ion + Ethylmalonyl Coenzyme A  (cytosol)

2946. Formation of Ethylmalonic Acid
   H2O + Ethylmalonyl Coenzyme A → Hydrogen Ion + CoA + Ethylmalonic Acid  (cytosol)

2947. C160 Transport into the Mitochondria, EC 2.3.1.21
   CoA + L-Palmitoylcarnitine ⇌ L-Carnitine + Palmityl-CoA  (mitochondrion)
   Genes: CPT2 or CPT1A

2948. Carnitine Transferase
   CoA + Ocosatetraenoylcarnitine ⇌ Adrenyl coenzyme A + L-Carnitine  (mitochondrion)
   Genes: CPT2

2949. Beta Oxidation of Long Chain Fatty Acid
   H2O + NAD + CoA + FAD + Adrenyl coenzyme A → Hydrogen Ion + NADH + Acetyl-CoA + FADH + Arachidonyl-CoA  (mitochondrion)
   Genes: ACADM or ACADS

2950. "Acetyl Coenzyme A Carboxylase, Beta Isoform", EC 6.4.1.2
   Acetyl-CoA + ATP + Hydrogen carbonate → Hydrogen Ion + ADP + Phosphate + Malonyl-CoA  (mitochondrion)
   Genes: ACACB

2951. Palmitoyl Coenzyme A:L-Carnitine O-Palmitoyltransferase, EC 2.3.1.21
   Hydrogen Ion + Malonyl-CoA + L-Carnitine ⇌ CoA + Malonylcarnitine  (mitochondrion)
   Genes: CPT1A and CPT2

2952. (S)-Hydroxydecanoyl Coenzyme A:NAD+ Oxidoreductase, EC 1.1.1.35
   NAD + (S)-Hydroxydecanoyl-CoA ⇌ Hydrogen Ion + NADH + 3-Oxodecanoyl-CoA  (mitochondrion)
   Genes: HADHA and EHHADH and HADH

2953. Octanoyl Coenzyme A:Acetyl Coenzyme A C-Acyltransferase, EC 2.3.1.16
   Acetyl-CoA + Octanoyl-CoA ⇌ CoA + 3-Oxodecanoyl-CoA  (mitochondrion)
   Genes: (ACAA2 and HADHB) or (HADHB and ACAA1)

2954. Trans-Hex-2-Enoyl Coenzyme A Reductase, EC 1.3.1.38
   Hydrogen Ion + NADPH + trans-2-Hexenoyl-CoA ⇌ NADP + Hexanoyl-CoA  (mitochondrion)
   Genes: PECR or MECR

2955. "Fatty Acid Beta Oxidation (C6->C4), Mitochondrial"
   H2O + NAD + CoA + FAD + Hexanoyl-CoA → Hydrogen Ion + NADH + Acetyl-CoA + FADH + Butyryl-CoA  (mitochondrion)
   Genes: ACADM and ECHS1 and HADH and ACAA2

2956. "Carnitine O-Aceyltransferase, Mitochondrial", EC 2.3.1.7
   CoA + L-Acetylcarnitine ⇌ Acetyl-CoA + L-Carnitine  (mitochondrion)
   Genes: CRAT

2957. Carnitine O-Stearoyl Transferase
   CoA + O-Octadecanoyl-R-Carnitine ⇌ L-Carnitine + Stearoyl-CoA  (mitochondrion)
   Genes: CPT2

2958. C226 Transport into the Mitochondria
   CoA + Docosahexaenoylcarnitine ⇌ L-Carnitine + Cervonyl Coenzyme A  (mitochondrion)
   Genes: CPT2

2959. Beta Oxidation of Long Chain Fatty Acid
   10 H2O + 10 NAD + 10 CoA + 4 FAD + Cervonyl Coenzyme A → 10 Hydrogen Ion + 10 NADH + 11 Acetyl-CoA + 4 FADH  (mitochondrion)
   Genes: ACADS or ACADM

2960. RE1518M
   FAD + "Cis,Cis-Myristo-5,8-Dienoyl Coenzyme A" ⇌ FADH + "Trans-2-Cis,Cis-5,8-Tetradecatrienoyl Coenzyme A"  (mitochondrion)
   Genes: ACADL or ACOX1

2961. "Reduction (C10:2->C10:1), Mitochondrial"
   Hydrogen Ion + NADPH + "2,4-Decadienoyl Coenzyme A" → NADP + 3-Decenoyl Coenzyme A  (mitochondrion)
   Genes: DECR1

2962. Dodecenoyl Coenzyme A Isomerase
   (2E)-Decenoyl-CoA ⇌ 3-Decenoyl Coenzyme A  (mitochondrion)
   Genes: ECI1 or ECI2 or EHHADH

2963. "Fatty Acid Beta Oxidation (C10:3->C10:2), Mitochondrial"
   Hydrogen Ion + NADPH + "2,4,7-Decatrienoyl Coenzyme A" → NADP + "3,7-Decadienoyl Coenzyme A"  (mitochondrion)
   Genes: DECR1

2964. "Isomerization (C10:2), Mitochondrial"
   "3,7-Decadienoyl Coenzyme A" → "2,7-Decadienoyl Coenzyme A"  (mitochondrion)
   Genes: ECI1

2965. "Fatty Acid Beta Oxidation (C10:2->C8:1), Mitochondrial"
   H2O + NAD + CoA + "2,7-Decadienoyl Coenzyme A" → Hydrogen Ion + NADH + Acetyl-CoA + 5-Octenoyl Coenzyme A  (mitochondrion)
   Genes: ECHS1 and HADH and ACAA2

2966. Trans-Dec-2-Enoyl Coenzyme A Reductase, EC 1.3.1.38
   NADP + Decanoyl-CoA (n-C10:0CoA) ⇌ Hydrogen Ion + NADPH + (2E)-Decenoyl-CoA  (mitochondrion)
   Genes: PECR or MECR

2967. (S)-Hydroxydecanoyl Coenzyme A Hydro-Lyase, EC 4.2.1.17
   (S)-Hydroxydecanoyl-CoA ⇌ H2O + (2E)-Decenoyl-CoA  (mitochondrion)
   Genes: HADHA and EHHADH and ECHS1

2968. "Fatty Acid Beta Oxidation (C10:1->C8), Mitochondrial"
   H2O + NAD + CoA + (2E)-Decenoyl-CoA → Hydrogen Ion + NADH + Acetyl-CoA + Octanoyl-CoA  (mitochondrion)
   Genes: ECHS1 and HADH and ACAA2

2969. Beta Oxidation of Med/Long Chain Fatty Acid
   3 H2O + 3 NAD + 3 CoA + 3 FAD + Octanoyl-CoA → 3 Hydrogen Ion + 3 NADH + 4 Acetyl-CoA + 3 FADH  (mitochondrion)
   Genes: ACADS or ACADM

2970. "Fatty Acid Beta Oxidation (C8->C6), Mitochondrial"
   H2O + NAD + CoA + FAD + Octanoyl-CoA → Hydrogen Ion + NADH + Acetyl-CoA + FADH + Hexanoyl-CoA  (mitochondrion)
   Genes: ACADM and ECHS1 and HADH and ACAA2

2971. Transport of Hexanoyl Coenzyme A (N-C6:0CoA) from Mitochondria into Cytosol
   Hexanoyl-CoA [mitochondrion] → Hexanoyl-CoA [cytosol]
   Genes: DBI

2972. "Acylcoa Hydrolase, Cytosolic", EC 3.1.2.2
   H2O + Hexanoyl-CoA ⇌ Hydrogen Ion + CoA + Hexanoate (N-C6:0)  (cytosol)

2973. Palmitoyl Coenzyme A:L-Carnitine O-Palmitoyltransferase, EC 2.3.1.21
   Hydrogen Ion + L-Carnitine + Malonyl-CoA ⇌ CoA + Malonylcarnitine  (cytosol)
   Genes: CPT1A and CPT2

2974. Formation of Hexanoic Acid
   H2O + Hexanoyl-CoA → Hydrogen Ion + CoA + Caproate (6:0)  (cytosol)

2975. Octanoyl Coenzyme A:L-Carnitine O-Octanoyltransferase
   CoA + L-Octanoylcarnitine ⇌ L-Carnitine + Octanoyl-CoA  (mitochondrion)
   Genes: CROT

2976. "Carnitine O-Aceyltransferase, Mitochondrial"
   CoA + Propionylcarnitine ⇌ Propionyl-CoA + L-Carnitine  (mitochondrion)
   Genes: CRAT

2977. Carnitine Transferase
   CoA + Elaidic carnitine ⇌ L-Carnitine + trans-Octadec-2-enoyl-CoA  (mitochondrion)
   Genes: CPT2

2978. Carnitine Transferase
   CoA + Linoleyl carnitine ⇌ L-Carnitine + Linoleoyl-CoA  (mitochondrion)
   Genes: CPT2

2979. Carnitine Transferase
   CoA + Alpha-linolenyl carnitine ⇌ L-Carnitine + Alpha-Linolenoyl-CoA  (mitochondrion)
   Genes: CPT2

2980. Carnitine Transferase
   CoA + Tetradecenoylcarnitine ⇌ L-Carnitine + Tetradecanoyl-CoA  (mitochondrion)
   Genes: CPT2

2981. Active Transport
   Propionyl-CoA [cytosol] + L-Carnitine [mitochondrion] ⇌ Propionyl-CoA [mitochondrion] + L-Carnitine [cytosol]

2982. Carnitine O-Palmitoyltransferase
   Adrenyl coenzyme A + L-Carnitine ⇌ CoA + Ocosatetraenoylcarnitine  (cytosol)
   Genes: CPT1B or CPT1B or CPT1B or CPT1C or CPT1A or CPT1B

2983. Transport into the Mitochondria (Carnitine)
   Ocosatetraenoylcarnitine [cytosol] ⇌ Ocosatetraenoylcarnitine [mitochondrion]
   Genes: SLC25A20 or SLC25A20

2984. Production of Palmitoylcarnitine, EC 2.3.1.21
   L-Carnitine + Palmityl-CoA ⇌ CoA + L-Palmitoylcarnitine  (cytosol)
   Genes: CPT1C or CPT1B or CPT1A or CPT1B or CPT1B

2985. Production of Stearoylcarnitine
   L-Carnitine + Stearoyl-CoA ⇌ CoA + O-Octadecanoyl-R-Carnitine  (cytosol)
   Genes: CPT1B or CPT1B or CPT1C or CPT1B or CPT1A or CPT1B

2986. C180 Transport into the Mitochondria
   O-Octadecanoyl-R-Carnitine [cytosol] ⇌ O-Octadecanoyl-R-Carnitine [mitochondrion]
   Genes: SLC25A20

2987. Carnitine C22:6 Transferase
   L-Carnitine + Cervonyl Coenzyme A ⇌ CoA + Docosahexaenoylcarnitine  (cytosol)
   Genes: CPT1C or CPT1B or CPT1A or CPT1B or CPT1B or CPT1B

2988. C226 Transport into the Mitochondria
   Docosahexaenoylcarnitine [cytosol] ⇌ Docosahexaenoylcarnitine [mitochondrion]

2989. Carnitine O-Acetyltransferase, EC 2.3.1.7
   Acetyl-CoA + L-Carnitine ⇌ CoA + L-Acetylcarnitine  (cytosol)
   Genes: CRAT

2990. Carnitine O-Palmitoyltransferase
   L-Carnitine + trans-Octadec-2-enoyl-CoA ⇌ CoA + Elaidic carnitine  (cytosol)
   Genes: CPT1B or CPT1B or CPT1B or CPT1C or CPT1A or CPT1B

2991. Carnitine O-Palmitoyltransferase
   L-Carnitine + Linoleoyl-CoA ⇌ CoA + Linoleyl carnitine  (cytosol)
   Genes: CPT1B or CPT1B or CPT1B or CPT1C or CPT1A or CPT1B

2992. Transport into the Mitochondria (Carnitine)
   Linoleyl carnitine [cytosol] ⇌ Linoleyl carnitine [mitochondrion]
   Genes: SLC25A20

2993. Carnitine O-Palmitoyltransferase
   L-Carnitine + Alpha-Linolenoyl-CoA ⇌ CoA + Alpha-linolenyl carnitine  (cytosol)
   Genes: CPT1B or CPT1B or CPT1B or CPT1C or CPT1A or CPT1B

2994. Transport into the Mitochondria (Carnitine)
   Alpha-linolenyl carnitine [cytosol] ⇌ Alpha-linolenyl carnitine [mitochondrion]
   Genes: SLC25A20

2995. Facilitated Diffusion
   Butyryl-CoA [mitochondrion] + L-Carnitine [cytosol] ⇌ L-Carnitine [mitochondrion] + Butyryl-CoA [cytosol]

2996. Production of Butyrylcarnitine
   L-Carnitine + Butyryl-CoA ⇌ CoA + Butyrylcarnitine  (cytosol)
   Genes: CPT1A or CPT1B or CPT1C

2997. Formation of Ethylmalonyl Coa
   CO2 + Butyryl-CoA → Hydrogen Ion + Ethylmalonyl Coenzyme A  (cytosol)

2998. Formation of Ethylmalonic Acid
   H2O + Ethylmalonyl Coenzyme A → Hydrogen Ion + CoA + Ethylmalonic Acid  (cytosol)

2999. Transport of Hexadecenoyl Coenzyme A into Mitochondrial Matrix
   CoA + Palmitoleoyl-Carnitine ⇌ L-Carnitine + Palmitoleyl CoA  (mitochondrion)
   Genes: CPT2

3000. Carnitine Fatty-Acyl Transferase
   CoA + Heptadecanoyl carnitine ⇌ L-Carnitine + Heptadecanoyl Coenzyme A  (mitochondrion)
   Genes: CPT2

3001. Pentadecanoate Transport into the Mitochondria
   CoA + Pentadecanoylcarnitine ⇌ L-Carnitine + Pentadecanoyl Coenzyme A  (mitochondrion)
   Genes: CPT2

3002. Transport of Butyryl Carnitine in the Mitochondrial Matrix for Final Hydrolysis
   CoA + Butyrylcarnitine ⇌ Butyryl-CoA + L-Carnitine  (mitochondrion)
   Genes: CPT2

3003. "Fatty Acid Beta Oxidation (C4->C2), Mitochondrial"
   H2O + NAD + CoA + FAD + Butyryl-CoA → Hydrogen Ion + NADH + 2 Acetyl-CoA + FADH  (mitochondrion)
   Genes: ACADS and ECHS1 and HADH and ACAA2

3004. Beta Oxidation of Long Chain Fatty Acid (Odd Chain)
   6 H2O + 6 NAD + 6 CoA + 6 FAD + Pentadecanoyl Coenzyme A → 6 Hydrogen Ion + 6 NADH + 6 Acetyl-CoA + Propionyl-CoA + 6 FADH  (mitochondrion)
   Genes: ACADS or ACADM

3005. "Fatty Acid Beta Oxidation (C15->C13), Mitochondrial"
   H2O + NAD + CoA + FAD + Pentadecanoyl Coenzyme A → Hydrogen Ion + NADH + Acetyl-CoA + FADH + Tridecanoyl Coenzyme A  (mitochondrion)
   Genes: ACADVL and HADHA and HADHB

3006. "Fatty Acid Beta Oxidation (C13->C11), Mitochondrial"
   H2O + NAD + CoA + FAD + Tridecanoyl Coenzyme A → Hydrogen Ion + NADH + Acetyl-CoA + FADH + Undecanoyl Coenzyme A  (mitochondrion)
   Genes: ACADVL and HADHA and HADHB

3007. "Fatty Acid Beta Oxidation (C11->C9), Mitochondrial"
   H2O + NAD + CoA + FAD + Undecanoyl Coenzyme A → Hydrogen Ion + NADH + Acetyl-CoA + FADH + Nonanoyl Coenzyme A  (mitochondrion)
   Genes: ACADM and ECHS1 and HADH and ACAA2

3008. "Fatty Acid Beta Oxidation (C9->C7), Mitochondrial"
   H2O + NAD + CoA + FAD + Nonanoyl Coenzyme A → Hydrogen Ion + NADH + Acetyl-CoA + FADH + Heptanoyl Coenzyme A  (mitochondrion)
   Genes: ACADM and ECHS1 and HADH and ACAA2

3009. "Fatty Acid Beta Oxidation (C7->C5), Mitochondrial"
   H2O + NAD + CoA + FAD + Heptanoyl Coenzyme A → Hydrogen Ion + NADH + Acetyl-CoA + FADH + Pentanoyl Coenzyme A  (mitochondrion)
   Genes: ACADM and ECHS1 and HADH and ACAA2

3010. "Fatty Acid Beta Oxidation (C5->C3), Mitochondrial"
   H2O + NAD + CoA + FAD + Pentanoyl Coenzyme A → Hydrogen Ion + NADH + Acetyl-CoA + Propionyl-CoA + FADH  (mitochondrion)
   Genes: ACADS and ECHS1 and HADH and ACAA2

3011. "Fatty Acid Beta Oxidation (C17->C15), Mitochondrial"
   H2O + NAD + CoA + FAD + Heptadecanoyl Coenzyme A → Hydrogen Ion + NADH + Acetyl-CoA + FADH + Pentadecanoyl Coenzyme A  (mitochondrion)
   Genes: ACADVL and HADHA and HADHB

3012. "Fatty Acid Beta Oxidation (C16:1->C14:1), Mitochondrial"
   H2O + NAD + CoA + FAD + Palmitoleyl CoA → Hydrogen Ion + NADH + Acetyl-CoA + FADH + 7-Tetradecenoyl Coenzyme A  (mitochondrion)
   Genes: ACADVL and HADHA and HADHB

3013. "Fatty Acid Beta Oxidation (C14:1->C12:1), Mitochondrial"
   H2O + NAD + CoA + FAD + 7-Tetradecenoyl Coenzyme A → Hydrogen Ion + NADH + Acetyl-CoA + FADH + 5-Dodecenoyl Coenzyme A  (mitochondrion)
   Genes: ACADVL and HADHA and HADHB

3014. "Fatty Acid Beta Oxidation (C12:1->C10:1), Mitochondrial"
   H2O + NAD + CoA + FAD + 5-Dodecenoyl Coenzyme A → Hydrogen Ion + NADH + Acetyl-CoA + FADH + 3-Decenoyl Coenzyme A  (mitochondrion)
   Genes: ACADM and ECHS1 and HADH and ACAA2

3015. Production of Dodecanoylcarnitine
   L-Carnitine + Lauroyl-CoA ⇌ CoA + Lauroyl Carnitine  (cytosol)
   Genes: CPT1A or CPT1B or CPT1C

3016. Transport of Lauroyl Carnitine into Extra Cellular Space
   Lauroyl Carnitine [cytosol] → Lauroyl Carnitine [extracellular space]

3017. Production of Myristoylcarnitine
   L-Carnitine + Tetradecanoyl-CoA ⇌ CoA + Tetradecenoylcarnitine  (cytosol)
   Genes: CPT1A or CPT1B or CPT1C

3018. Transport into the Mitochondria (Carnitine)
   Tetradecenoylcarnitine [cytosol] ⇌ Tetradecenoylcarnitine [mitochondrion]
   Genes: SLC25A20

3019. Transport of Myristoyl Carnitine into Extra Cellular Space
   Tetradecenoylcarnitine [cytosol] → Tetradecenoylcarnitine [extracellular space]

3020. Production of Propionylcarnitine
   Propionyl-CoA + L-Carnitine ⇌ CoA + Propionylcarnitine  (cytosol)
   Genes: CPT1A or CPT1B or CPT1C

3021. Transport into the Mitochondria from Cytosol (Carnitine)
   Propionylcarnitine [cytosol] ⇌ Propionylcarnitine [mitochondrion]
   Genes: SLC25A20

3022. Carnitine O-Palmitoyltransferase, EC 2.3.1.21
   CoA + Tetradecanoylcarnitine ⇌ L-Carnitine + Tetradecanoyl-CoA  (cytosol)
   Genes: CPT1A or CPT1C or CPT1B

3023. Carnitine O-Palmitoyltransferase, EC 2.3.1.21
   CoA + Octadecatrienoylcarnitine ⇌ L-Carnitine + Alpha-Linolenoyl-CoA  (cytosol)
   Genes: CPT1A or CPT1C or CPT1B

3024. Carnitine Fatty-Acyl Transferase
   L-Carnitine + Heptadecanoyl Coenzyme A ⇌ CoA + Heptadecanoyl carnitine  (cytosol)
   Genes: CPT1B or CPT1B or CPT1A or CPT1C or CPT1B

3025. Heptadecanoate Transport into the Mitochondria
   Heptadecanoyl carnitine [cytosol] ⇌ Heptadecanoyl carnitine [mitochondrion]
   Genes: SLC25A20

3026. Carnitine O-Palmitoyltransferase
   L-Carnitine + "(6Z,9Z)-Octadecadienoyl Coenzyme A" ⇌ CoA + "6Z,9Z-Octadecadienoylcarnitine"  (cytosol)
   Genes: CPT1B or CPT1B or CPT1B or CPT1C or CPT1A or CPT1B

3027. Carnitine Fatty-Acyl Transferase
   L-Carnitine + Pentadecanoyl Coenzyme A ⇌ CoA + Pentadecanoylcarnitine  (cytosol)
   Genes: CPT1B or CPT1B or CPT1B or CPT1A or CPT1C or CPT1B

3028. Pentadecanoate Transport into the Mitochondria
   Pentadecanoylcarnitine [cytosol] ⇌ Pentadecanoylcarnitine [mitochondrion]
   Genes: SLC25A20

3029. Production of Decanoylcarnitine
   L-Carnitine + Decanoyl-CoA (n-C10:0CoA) ⇌ CoA + Decanoylcarnitine  (cytosol)
   Genes: CPT1A or CPT1B or CPT1C

3030. Transport of Decanoyl Carnitine into Extra Cellular Space
   Decanoylcarnitine [cytosol] → Decanoylcarnitine [extracellular space]

3031. Production of Tiglylcarnitine
   L-Carnitine + Tiglyl-CoA ⇌ CoA + Tiglyl Carnitine  (cytosol)
   Genes: CPT1A or CPT1B or CPT1C

3032. Transport of Tiglyl Carnitine into the Extra Cellular Fluid
   Tiglyl Carnitine [cytosol] → Tiglyl Carnitine [extracellular space]

3033. Production of Octanoylcarnitine
   L-Carnitine + Octanoyl-CoA ⇌ CoA + L-Octanoylcarnitine  (cytosol)
   Genes: CPT1A or CPT1B or CPT1C

3034. Transport of Octanoyl Carnitine into the Extra Cellular Space
   L-Octanoylcarnitine [cytosol] → L-Octanoylcarnitine [extracellular space]

3035. Palmitoyl Coenzyme A Hydrolase, EC 3.1.2.2
   H2O + Alpha-Linolenoyl-CoA → Hydrogen Ion + CoA + Alpha-Linolenic acid  (cytosol)
   Genes: ACOT7 or ACOT2 or BAAT or ACOT4 or ACOT1 or ACOT6 or LOC344967

3036. Fatty-Acid- Coenzyme A Ligase, EC 6.2.1.3
   ATP + CoA + Alpha-Linolenic acid → AMP + Pyrophosphate + Alpha-Linolenoyl-CoA  (cytosol)
   Genes: ACSL1

3037. "Fatty Acid Beta Oxidation (C14->C12), Mitochondrial"
   H2O + NAD + CoA + FAD + Tetradecanoyl-CoA → Hydrogen Ion + NADH + Acetyl-CoA + FADH + Lauroyl-CoA  (mitochondrion)
   Genes: ACADVL and HADHA and HADHB

3038. "Fatty Acid Beta Oxidation (C12->C10), Mitochondrial"
   H2O + NAD + CoA + FAD + Lauroyl-CoA → Hydrogen Ion + NADH + Acetyl-CoA + FADH + Decanoyl-CoA (n-C10:0CoA)  (mitochondrion)
   Genes: ACADM and ECHS1 and HADH and ACAA2

3039. "Fatty Acid Beta Oxidation (C10->C8), Mitochondrial"
   H2O + NAD + CoA + FAD + Decanoyl-CoA (n-C10:0CoA) → Hydrogen Ion + NADH + Acetyl-CoA + FADH + Octanoyl-CoA  (mitochondrion)
   Genes: ACADM and ECHS1 and HADH and ACAA2

3040. "Fatty Acid Beta Oxidation (C18:3->C16:3), Mitochondrial"
   H2O + NAD + CoA + FAD + Alpha-Linolenoyl-CoA → Hydrogen Ion + NADH + Acetyl-CoA + FADH + "7,10,13-Hexadecatrienoyl Coenzyme A"  (mitochondrion)
   Genes: ACADVL and HADHA and HADHB

3041. "Fatty Acid Beta Oxidation (C16:3->C14:3), Mitochondrial"
   H2O + NAD + CoA + FAD + "7,10,13-Hexadecatrienoyl Coenzyme A" → Hydrogen Ion + NADH + Acetyl-CoA + FADH + "5,8,11-Tetradecatrienoyl Coenzyme A"  (mitochondrion)
   Genes: ACADVL and HADHA and HADHB

3042. "Fatty Acid Beta Oxidation (C14:3->C12:3), Mitochondrial"
   H2O + NAD + CoA + FAD + "5,8,11-Tetradecatrienoyl Coenzyme A" → Hydrogen Ion + NADH + Acetyl-CoA + FADH + "3,6,9-Dodecatrienoyl Coenzyme A"  (mitochondrion)
   Genes: ACADVL and HADHA and HADHB

3043. "Isomerization (C12:3), Mitochondrial"
   "3,6,9-Dodecatrienoyl Coenzyme A" → "2,6,9-Dodecatrienoyl Coenzyme A"  (mitochondrion)
   Genes: ECI1

3044. "Fatty Acid Beta Oxidation (C12:3->C10:2), Mitochondrial"
   H2O + NAD + CoA + "2,6,9-Dodecatrienoyl Coenzyme A" → Hydrogen Ion + NADH + Acetyl-CoA + "4,7-Decadienoyl Coenzyme A"  (mitochondrion)
   Genes: ECHS1 and HADH and ACAA2

3045. "Fatty Acid Beta Oxidation (C10:2->C10:3), Mitochondrial"
   FAD + "4,7-Decadienoyl Coenzyme A" → FADH + "2,4,7-Decatrienoyl Coenzyme A"  (mitochondrion)
   Genes: ACADM

3046. "Fatty Acid Beta Oxidation (C18:2->C16:2), Mitochondrial"
   H2O + NAD + CoA + FAD + Linoleoyl-CoA → Hydrogen Ion + NADH + Acetyl-CoA + FADH + "7,10-Hexadecadienoyl Coenzyme A"  (mitochondrion)
   Genes: ACADVL and HADHA and HADHB

3047. "Fatty Acid Beta Oxidation (C16:2->C14:2), Mitochondrial"
   H2O + NAD + CoA + FAD + "7,10-Hexadecadienoyl Coenzyme A" → Hydrogen Ion + NADH + Acetyl-CoA + FADH + "5,8-Tetradecadienoyl Coenzyme A"  (mitochondrion)
   Genes: ACADVL and HADHA and HADHB

3048. "Fatty Acid Beta Oxidation (C14:2->C12:2), Mitochondrial"
   H2O + NAD + CoA + FAD + "5,8-Tetradecadienoyl Coenzyme A" → Hydrogen Ion + NADH + Acetyl-CoA + FADH + "3,6-Dodecadienoyl Coenzyme A"  (mitochondrion)
   Genes: ACADVL and HADHA and HADHB

3049. "Isomerization (C12:2), Mitochondrial"
   "3,6-Dodecadienoyl Coenzyme A" → "2,6-Dodecadienoyl Coenzyme A"  (mitochondrion)
   Genes: ECI1

3050. "Fatty Acid Beta Oxidation (C12:2->C10:1), Mitochondrial"
   H2O + NAD + CoA + "2,6-Dodecadienoyl Coenzyme A" → Hydrogen Ion + NADH + Acetyl-CoA + 4-Decenoyl Coenzyme A  (mitochondrion)
   Genes: ECHS1 and HADH and ACAA2

3051. "Fatty Acid Beta Oxidation (C10:1->C10:2), Mitochondrial"
   FAD + 4-Decenoyl Coenzyme A → FADH + "2,4-Decadienoyl Coenzyme A"  (mitochondrion)
   Genes: ACOX1 or ACADM

3052. Beta Oxidation Fatty Acid
   5 H2O + 5 NAD + 5 CoA + 4 FAD + trans-Octadec-2-enoyl-CoA → 5 Hydrogen Ion + 5 NADH + 5 Acetyl-CoA + 4 FADH + Octanoyl-CoA  (mitochondrion)
   Genes: ACADS or ACADM

3053. "Fatty Acid Beta Oxidation (C8:1->C6:1), Mitochondrial"
   H2O + NAD + CoA + FAD + 5-Octenoyl Coenzyme A → Hydrogen Ion + NADH + Acetyl-CoA + FADH + 3-Hexenoyl Coenzyme A  (mitochondrion)
   Genes: ACADM and ECHS1 and HADH and ACAA2